Lactobacillus_reuteri_MM2_3_ (opencobra/cobratoolbox): Exchange/demand reaction
Organism: Limosilactobacillus reuteri MM2-3
122 reactions and 111 genes.

reaction | equation | compartment | EC | gene rule | PMID
DM_atp_c_: DM atp(c) | H2O + ATP → H+ + phosphate + ADP | cytosol | - | - | -
dreplication: DNA replication | → DNA replication | cytosol | - | 585517.3.peg.1015 and 585517.3.peg.1021 and 585517.3.peg.1290 and 585517.3.peg.1382 and 585517.3.peg.1389 and 585517.3.peg.1394 and 585517.3.peg.1395 and 585517.3.peg.1404 and 585517.3.peg.1418 and 585517.3.peg.1422 and 585517.3.peg.1423 and 585517.3.peg.1727 and 585517.3.peg.1799 and 585517.3.peg.1814 and 585517.3.peg.406 and 585517.3.peg.407 and 585517.3.peg.410 and 585517.3.peg.411 and 585517.3.peg.413 and 585517.3.peg.640 and 585517.3.peg.641 | -
pbiosynthesis: Protein biosynthesis | → Protein biosynthesis | cytosol | - | 585517.3.peg.1033 and 585517.3.peg.1038 and 585517.3.peg.1042 and 585517.3.peg.1045 and 585517.3.peg.1242 and 585517.3.peg.1291 and 585517.3.peg.1292 and 585517.3.peg.1324 and 585517.3.peg.1331 and 585517.3.peg.1365 and 585517.3.peg.1368 and 585517.3.peg.1380 and 585517.3.peg.1381 and 585517.3.peg.1500 and 585517.3.peg.1591 and 585517.3.peg.1598 and 585517.3.peg.1618 and 585517.3.peg.1648 and 585517.3.peg.1653 and 585517.3.peg.1677 and 585517.3.peg.1702 and 585517.3.peg.1729 and 585517.3.peg.1730 and 585517.3.peg.1741 and 585517.3.peg.1752 and 585517.3.peg.1753 and 585517.3.peg.1760 and 585517.3.peg.1769 and 585517.3.peg.1780 and 585517.3.peg.1782 and 585517.3.peg.1800 and 585517.3.peg.1807 and 585517.3.peg.1818 and 585517.3.peg.286 and 585517.3.peg.303 and 585517.3.peg.319 and 585517.3.peg.345 and 585517.3.peg.405 and 585517.3.peg.412 and 585517.3.peg.414 and 585517.3.peg.416 and 585517.3.peg.500 and 585517.3.peg.552 and 585517.3.peg.636 and 585517.3.peg.637 and 585517.3.peg.638 and 585517.3.peg.646 and 585517.3.peg.647 and 585517.3.peg.652 and 585517.3.peg.654 and 585517.3.peg.655 and 585517.3.peg.656 and 585517.3.peg.660 and 585517.3.peg.661 and 585517.3.peg.662 and 585517.3.peg.663 and 585517.3.peg.664 and 585517.3.peg.665 and 585517.3.peg.666 and 585517.3.peg.667 and 585517.3.peg.668 and 585517.3.peg.669 and 585517.3.peg.670 and 585517.3.peg.671 and 585517.3.peg.672 and 585517.3.peg.673 and 585517.3.peg.674 and 585517.3.peg.675 and 585517.3.peg.676 and 585517.3.peg.677 and 585517.3.peg.678 and 585517.3.peg.679 and 585517.3.peg.680 and 585517.3.peg.683 and 585517.3.peg.684 and 585517.3.peg.964 and 585517.3.peg.993 and 585517.3.peg.997 | -
rtranscription: RNA transcription | → RNA transcription | cytosol | - | 585517.3.peg.1225 and 585517.3.peg.1334 and 585517.3.peg.1383 and 585517.3.peg.1406 and 585517.3.peg.1813 and 585517.3.peg.1821 and 585517.3.peg.404 and 585517.3.peg.425 and 585517.3.peg.426 and 585517.3.peg.653 and 585517.3.peg.687 and 585517.3.peg.688 | -
Boundary reactions, cytosol, leaves the system: 2-Oxobutanoate; cardiolipin (tetratetradecanoyl, n-C14:0); cardiolipin (tetrahexadecanoyl, n-C16:0); cardiolipin (tetraoctadecanoyl, n-C18:0); cardiolipin (14-methyl-pentadecanoyl, iso-C16); Produced biomass.
Boundary reactions, cytosol, both ways: 4,5-dihydroxy-2,3-pentanedione; 5,6-Dimethylbenzimidazole.
Boundary reactions, extracellular space, leaves the system: Propane-1,3-diol; chenodeoxycholate; acetaldehyde; L-alanyl-L-histidine; L-alanyl-L-threonine; Allantoin; L-arabinose; Arsenobetaine; Cadmium; Cholate; carbon dioxide; crotonobetaine; Dextrin; Dephospho-CoA; 2-deoxy-D-ribose; Fumarate; galactitol; gamma-butyrobetaine; D-gluconate; glycine betaine; Hydrogen; Hg2+; indole-3-acetate; (R)-lactate; (S)-lactate; mannotriose (beta-1,4); Melibiose; D-Methionine; L-methionine-R-sulfoxide; L-Methionine Sulfoxide; Ammonium; Nitrate; O2; Lead; Raffinose; D-serine; Stachyose; Succinate; Taurine; Urea.
Boundary reactions, extracellular space, both ways: 4-hydroxybenzoate; acetate; D-alanine; L-alanine; L-argininium(1+); L-asparagine; Biotin; calcium(2+); L-cysteinylglycine; Chloride; Co2+; cytosine; Cu2+; L-cysteine; laurate; glycochenodeoxycholate; ethanol; Fe2+; Fe3+; D-Galactose; glycocholate; D-glucose; L-glutamine; L-glutamate(1-); Glycine; Glycerol; proton; Water; Hexadecanoate (n-C16:0); L-histidine; Hypoxanthine; L-isoleucine; potassium; L-leucine; L-lysinium(1+); Maltose; L-methionine; magnesium; Mn2+; Sodium; Nicotinate; NMN; Nitrite; octadecanoate (n-C18:0); Ornithine; L-phenylalanine; hydrogenphosphate; (R)-Pantothenate; L-proline; Putrescine; Pyridoxal; Pyridoxine; D-ribose; Riboflavin; L-serine; sulfate; Spermidine; Sucrose; taurocholate; taurochenodeoxycholate; Thiamin; L-threonine; L-tryptophan; tetradecanoate (n-C14:0); L-tyrosine; uracil; L-valine; Xanthine; aldehydo-D-xylose; Zinc.

Genes: 585517.3.peg.1015, 585517.3.peg.1021, 585517.3.peg.1290, 585517.3.peg.1382, 585517.3.peg.1389, 585517.3.peg.1394, 585517.3.peg.1395, 585517.3.peg.1404, 585517.3.peg.1418, 585517.3.peg.1422, 585517.3.peg.1423, 585517.3.peg.1727, 585517.3.peg.1799, 585517.3.peg.1814, 585517.3.peg.406, 585517.3.peg.407, 585517.3.peg.410, 585517.3.peg.411, 585517.3.peg.413, 585517.3.peg.640, 585517.3.peg.641, 585517.3.peg.1033, 585517.3.peg.1038, 585517.3.peg.1042, 585517.3.peg.1045, 585517.3.peg.1242, 585517.3.peg.1291, 585517.3.peg.1292, 585517.3.peg.1324, 585517.3.peg.1331, 585517.3.peg.1365, 585517.3.peg.1368, 585517.3.peg.1380, 585517.3.peg.1381, 585517.3.peg.1500, 585517.3.peg.1591, 585517.3.peg.1598, 585517.3.peg.1618, 585517.3.peg.1648, 585517.3.peg.1653, 585517.3.peg.1677, 585517.3.peg.1702, 585517.3.peg.1729, 585517.3.peg.1730, 585517.3.peg.1741, 585517.3.peg.1752, 585517.3.peg.1753, 585517.3.peg.1760, 585517.3.peg.1769, 585517.3.peg.1780, 585517.3.peg.1782, 585517.3.peg.1800, 585517.3.peg.1807, 585517.3.peg.1818, 585517.3.peg.286, 585517.3.peg.303, 585517.3.peg.319, 585517.3.peg.345, 585517.3.peg.405, 585517.3.peg.412, 585517.3.peg.414, 585517.3.peg.416, 585517.3.peg.500, 585517.3.peg.552, 585517.3.peg.636, 585517.3.peg.637, 585517.3.peg.638, 585517.3.peg.646, 585517.3.peg.647, 585517.3.peg.652, 585517.3.peg.654, 585517.3.peg.655, 585517.3.peg.656, 585517.3.peg.660, 585517.3.peg.661, 585517.3.peg.662, 585517.3.peg.663, 585517.3.peg.664, 585517.3.peg.665, 585517.3.peg.666, 585517.3.peg.667, 585517.3.peg.668, 585517.3.peg.669, 585517.3.peg.670, 585517.3.peg.671, 585517.3.peg.672, 585517.3.peg.673, 585517.3.peg.674, 585517.3.peg.675, 585517.3.peg.676, 585517.3.peg.677, 585517.3.peg.678, 585517.3.peg.679, 585517.3.peg.680, 585517.3.peg.683, 585517.3.peg.684, 585517.3.peg.964, 585517.3.peg.993, 585517.3.peg.997, 585517.3.peg.1225, 585517.3.peg.1334, 585517.3.peg.1383, 585517.3.peg.1406, 585517.3.peg.1813, 585517.3.peg.1821, 585517.3.peg.404, 585517.3.peg.425, 585517.3.peg.426, 585517.3.peg.653, 585517.3.peg.687, 585517.3.peg.688